Mergem of CHO translated to metanetx (mergem v1.1.0) (natJimenez/eukaryo_methods): protein O-mannosylation III (mammals, core M3)
Organism: an organism or community that the file does not name
5 reactions and 7 genes.

1. 2.4.1.83-RXN
   GDP-α-D-mannose + a dolichyl phosphate → a dolichyl β-D-mannosyl phosphate + GDP  (cytosol)

2. dolichyl-phosphate-mannose—protein mannosyltransferase
   a dolichyl β-D-mannosyl phosphate + a [protein]-(L-serine/L-threonine) → a dolichyl phosphate + a 3-O-(α-D-mannosyl)-(Ser/Thr)-[protein] + H+  (cytosol)
   Genes: gp_EGW__ONE____ONE____EIGHT____TWO____THREE______FOUR____SIX______ONE__ or gp_EGW__ZERO____NINE____FIVE____SEVEN____EIGHT______FOUR____SIX______ONE__ or gp_EGW__ZERO____FIVE____NINE____THREE____ONE______FOUR____SIX______ONE__

3. protein O-linked-mannose β-1,4-N-acetylglucosaminyltransferase
   UDP-N-acetyl-α-D-glucosamine + a 3-O-(α-D-mannosyl)-(Ser/Thr)-[protein] → a 3-O-[N-acetyl-β-D-glucosaminyl-(1→4)-α-D-mannosyl)]-(Ser/Thr)-[protein] + UDP + H+  (cytosol)
   Genes: gp_EGW__ZERO____FOUR____ZERO____NINE____TWO______FOUR____SIX______ONE__ or gp_EGW__ZERO____NINE____ONE____SIX____TWO______FOUR____SIX______ONE__

4. β-1,3-N-acetylgalactosaminyltransferase
   UDP-N-acetyl-α-D-galactosamine + a 3-O-[N-acetyl-β-D-glucosaminyl-(1→4)-α-D-mannosyl)]-(Ser/Thr)-[protein] → a 3-O-[N-acetyl-β-D-galactosaminyl-(1→3)-N-acetyl-β-D-glucosaminyl-(1→4)-α-D-mannosyl]-(Ser/Thr)-[protein] + UDP + H+  (cytosol)
   Genes: gp_EGW__ZERO____ZERO____EIGHT____NINE____EIGHT______FOUR____SIX______ONE__

5. protein O-mannose kinase
   ATP + a 3-O-[N-acetyl-β-D-galactosaminyl-(1→3)-N-acetyl-β-D-glucosaminyl-(1→4)-α-D-mannosyl]-(Ser/Thr)-[protein] → a 3-O-[N-acetyl-β-D-galactosaminyl-(1→3)-N-acetyl-β-D-glucosaminyl-(1→4)-6-phospho-α-D-mannosyl)]-Ser/Thr-[protein] + ADP + H+  (cytosol)
   Genes: gp_EGV__NINE____FOUR____SIX____FIVE____TWO______FOUR____SIX______ONE__